E. coli iJR904 (bioasp/meneco-pp): Glycolysis / Gluconeogenesis
Organism: an organism or community that the file does not name
19 reactions.
The model file names no subsystems; reactions are grouped by the subsystem or pathway that their identifiers have in BiGG, VMH, KEGG or MetaCyc, so a group may be only a fragment of its pathway.

1. Enolase, EC 4.2.1.11
   D-Glycerate 2-phosphate ⇌ Phosphoenolpyruvate + H2O  (cytosol)

2. Pyruvate kinase, EC 2.7.1.40
   ADP C10H12N5O10P2 + H+ + Phosphoenolpyruvate → Pyruvate + ATP C10H12N5O13P3  (cytosol)

3. Pyruvate dehydrogenase, EC 1.2.1, 1.2.1.51, 1.2.4.1
   CoA + NAD+ + Pyruvate → CO2 + Acetyl-CoA + NADH  (cytosol)

4. Phosphoenolpyruvate synthase, EC 2.7.9.2
   ATP C10H12N5O13P3 + H2O + Pyruvate → Phosphoenolpyruvate + 2 H+ + Phosphate + AMP C10H12N5O7P  (cytosol)

5. Fructose-bisphosphate aldolase, EC 4.1.2.13
   D-Fructose 1,6-bisphosphate ⇌ Glyceraldehyde 3-phosphate + Dihydroxyacetone phosphate  (cytosol)

6. Triose-phosphate isomerase, EC 5.3.1.1
   Dihydroxyacetone phosphate ⇌ Glyceraldehyde 3-phosphate  (cytosol)

7. Fructose 6-phosphate aldolase, EC 4.1.2
   D-Fructose 6-phosphate ⇌ Glyceraldehyde 3-phosphate + Dihydroxyacetone  (cytosol)

8. Glyceraldehyde-3-phosphate dehydrogenase, EC 1.2.1.12, 1.2.1.59
   Glyceraldehyde 3-phosphate + NAD+ + Phosphate ⇌ H+ + 3-Phospho-D-glyceroyl phosphate + NADH  (cytosol)

9. Phosphoglycerate kinase, EC 2.7.2.3
   3-Phospho-D-glycerate + ATP C10H12N5O13P3 ⇌ ADP C10H12N5O10P2 + 3-Phospho-D-glyceroyl phosphate  (cytosol)

10. Fructose-bisphosphatase, EC 3.1.3.11
   D-Fructose 1,6-bisphosphate + H2O → Phosphate + D-Fructose 6-phosphate  (cytosol)

11. Glucose-1-phosphatase, EC 3.1.3.10
   D-Glucose 1-phosphate + H2O → glc-D + Phosphate  (periplasm)

12. Glucose-6-phosphate phosphatase, EC 3.1.3.58, 3.1.3.9
   D-Glucose 6-phosphate + H2O → Phosphate + glc-D  (cytosol)

13. Hexokinase (D-glucose:ATP), EC 2.7.1.1, 2.7.1.2
   ATP C10H12N5O13P3 + glc-D → ADP C10H12N5O10P2 + H+ + D-Glucose 6-phosphate  (cytosol)

14. 1,4-alpha-glucan branching enzyme (glycogen -> bglycogen), EC 2.4.1.18
   Glycogen C6H10O5 → Branching glycogen  (cytosol)

15. Glycogen phosphorylase, EC 2.4.1.1
   Branching glycogen + Phosphate → D-Glucose 1-phosphate  (cytosol)

16. Glucose-1-phosphate adenylyltransferase, EC 2.7.7.27
   ATP C10H12N5O13P3 + D-Glucose 1-phosphate + H+ → ADPglucose C16H23N5O15P2 + Diphosphate  (cytosol)

17. Glycogen synthase (ADPGlc), EC 2.4.1.21
   ADPglucose C16H23N5O15P2 → Glycogen C6H10O5 + ADP C10H12N5O10P2 + H+  (cytosol)

18. Glycogen phosphorylase
   Glycogen C6H10O5 + Phosphate → D-Glucose 1-phosphate  (cytosol)

19. Glycogen debranching enzyme (bglycogen -> glycogen), EC 2.4.1.18
   Branching glycogen → Glycogen C6H10O5  (cytosol)